A KEGG organism pathway
Organism: Pseudomonas aeruginosa NCGM 1900 (Prokaryotes > Bacteria > other Gammaproteobacteria > Pseudomonas)
Projected from a reference pathway through KEGG orthologs, so not all of it need apply to this organism.

## Reactions
  Hydrogen selenide => Selenophosphoric acid. ATP + Hydrogen selenide + H2O <=> AMP + Selenophosphoric acid + Orthophosphate (R03595, EC 2.7.9.3). Catalysed by selenide, water dikinase: selD (NCGM1900_4932).
  L-Seryl-tRNA(Sec) + Selenophosphoric acid => L-Selenocysteinyl-tRNA(Sec). L-Seryl-tRNA(Sec) + Selenophosphoric acid <=> L-Selenocysteinyl-tRNA(Sec) + Orthophosphate (R08219, EC 2.9.1.1). Catalysed by L-seryl-tRNA(Ser) seleniumtransferase: selA (NCGM1900_5544).
  Selenate => Adenylyl selenate. ATP + Selenate <=> Diphosphate + Adenylyl selenate (R04929, EC 2.7.7.4). Catalysed by bifunctional enzyme CysN/CysC: cysN (NCGM1900_2272); sulfate adenylyltransferase subunit 2: cysD (NCGM1900_2273).
  Se-Methyl-L-selenocysteine => Methaneselenol. Se-Methyl-L-selenocysteine + H2O <=> Pyruvate + Ammonia + Methaneselenol (R09366, EC 4.4.1.1). Catalysed by cystathionine gamma-lyase: NCGM1900_0407.
  Selenohomocysteine => L-Selenomethionine. Selenohomocysteine + 5-Methyltetrahydropteroyltri-L-glutamate <=> L-Selenomethionine + Tetrahydropteroyltri-L-glutamate (R09365, EC 2.1.1.13, 2.1.1.14). Catalysed by 5-methyltetrahydrofolate--homocysteine methyltransferase: metH (NCGM1900_4652); 5-methyltetrahydropteroyltriglutamate--homocysteine methyltransferase: metE (NCGM1900_4558).
  L-Selenomethionine => Methaneselenol. L-Selenomethionine + H2O <=> Methaneselenol + Ammonia + 2-Oxobutanoate (R04770, EC 4.4.1.1). Catalysed by cystathionine gamma-lyase: NCGM1900_0407.
  L-Selenomethionine => Selenomethionyl-tRNA(Met). ATP + L-Selenomethionine + tRNA(Met) <=> AMP + Diphosphate + Selenomethionyl-tRNA(Met) (R04773, EC 6.1.1.10). Catalysed by methionyl-tRNA synthetase: metG (NCGM1900_2786).
  Selenite => Hydrogen selenide. Hydrogen selenide + 3 NADP+ + 3 H2O <=> Selenite + 3 NADPH + 5 H+ (R03596, EC 1.8.1.9). Catalysed by thioredoxin reductase (NADPH): trxB1 (NCGM1900_3897).
  Methylselenic acid => Methaneselenol. 2 NADPH + 2 H+ + Methylselenic acid <=> 2 NADP+ + 2 H2O + Methaneselenol (R09372, EC 1.8.1.9). Catalysed by thioredoxin reductase (NADPH): trxB1.

This pathway is Selenocompound metabolism - Pseudomonas aeruginosa NCGM 1900.
KEGG pathway paeb00450
Class: Metabolism > Metabolism of other amino acids
